Cardiolipin Biosynthesis CL(13:0/i-13:0/21:0/i-22:0) (PW273329)

Organism: Mus musculus
Category: Metabolic
Propagated by homology from PW198833

Summary
Cardiolipin (CL) is an important component of the inner mitochondrial membrane where it constitutes about 20% of the total lipid composition. It is essential for the optimal function of numerous enzymes that are involved in mitochondrial energy metabolism (Wikipedia). Cardiolipin biosynthesis occurs mainly in the mitochondria, but there also exists an alternative synthesis route for CDP-diacylglycerol that takes place in the endoplasmic reticulum. This second route may supplement this pathway. All membrane-localized enzymes are coloured dark green in the image. First, dihydroxyacetone phosphate (or glycerone phosphate) from glycolysis is used by the cytosolic enzyme glycerol-3-phosphate dehydrogenase [NAD(+)] to synthesize sn-glycerol 3-phosphate. Second, the mitochondrial outer membrane enzyme glycerol-3-phosphate acyltransferase esterifies an acyl-group to the sn-1 position of sn-glycerol 3-phosphate to form 1-acyl-sn-glycerol 3-phosphate (lysophosphatidic acid or LPA). Third, the enzyme 1-acyl-sn-glycerol-3-phosphate acyltransferase converts LPA into phosphatidic acid (PA or 1,2-diacyl-sn-glycerol 3-phosphate) by esterifying an acyl-group to the sn-2 position of the glycerol backbone. PA is then transferred to the inner mitochondrial membrane to continue cardiolipin synthesis. Fourth, magnesium-dependent phosphatidate cytidylyltransferase catalyzes the conversion of PA into CDP-diacylglycerol. Fifth, CDP-diacylglycerol--glycerol-3-phosphate 3-phosphatidyltransferase synthesizes phosphatidylglycerophosphate (PGP). Sixth, phosphatidylglycerophosphatase and protein-tyrosine phosphatase dephosphorylates PGP to form phosphatidylglycerol (PG). Last, cardiolipin synthase catalyzes the synthesis of cardiolipin by transferring a phosphatidyl group from a second CDP-diacylglycerol to PG. It requires a divalent metal cation cofactor.